One subsystem of AGORA2 Escherichia coli XH140A, a genome-scale metabolic model of Escherichia coli XH140A, version 2.01: 16 reactions and 9 genes.

- Glyceraldehyde 3-phosphate + H+ + Pyruvate -> CO2 + 1-deoxy-D-xylulose 5-phosphate in the cytosol. 1-deoxy-D-xylulose 5-phosphate synthase (EC 4.1.3.37), encoded by 1068608.3.2460.peg.
- 1-deoxy-D-xylulose 5-phosphate + H+ + NADPH <-> 2-C-methyl-D-erythritol 4-phosphate + NADP+ in the cytosol. 1-deoxy-D-xylulose reductoisomerase, reversible (EC 1.1.1.267), encoded by IAE_RS16380.
- 2-C-methyl-D-erythritol 4-phosphate + CTP + H+ -> 4-(cytidine 5-diphospho)-2-C-methyl-D-erythritol + Diphosphate in the cytosol. 2-C-methyl-D-erythritol 4-phosphate cytidylyltransferase (EC 2.7.7.60), encoded by IAE_RS16660.
- 4-(cytidine 5-diphospho)-2-C-methyl-D-erythritol + ATP -> 2-phospho-4-(cytidine 5-diphospho)-2-C-methyl-D-erythritol + ADP + H+ in the cytosol. 4-(cytidine 5-diphospho)-2-C-methyl-D-erythritol kinase (EC 2.7.1.148), encoded by IAE_RS15680.
- 2-phospho-4-(cytidine 5-diphospho)-2-C-methyl-D-erythritol -> 2-C-methyl-D-erythritol 2,4-cyclodiphosphate + CMP in the cytosol. 2-C-methyl-D-erythritol 2,4-cyclodiphosphate synthase (EC 4.6.1.12), encoded by IAE_RS16665.
- 2-C-methyl-D-erythritol 2,4-cyclodiphosphate + NADH -> 1-hydroxy-2-methyl-2-(E)-butenyl 4-diphosphate + H2O + NAD+ in the cytosol. 2C-methyl-D-erythritol 2,4 cyclodiphosphate dehydratase (EC 1.17.7.1), encoded by IAE_RS18880.
- 1-hydroxy-2-methyl-2-(E)-butenyl 4-diphosphate + H+ + NADH -> Dimethylallyl diphosphate + H2O + NAD+ in the cytosol. 1-hydroxy-2-methyl-2-(E)-butenyl 4-diphosphate reductase (dmpp) (EC 1.17.1.2), encoded by IAE_RS05245.
- 1-hydroxy-2-methyl-2-(E)-butenyl 4-diphosphate + H+ + NADPH <-> Dimethylallyl diphosphate + H2O + NADP+ in the cytosol. 4-hydroxy-3-methylbut-2-enyl diphosphate reductase (NADP), reversible (EC 1.17.1.2), encoded by IAE_RS05245.
- 1-hydroxy-2-methyl-2-(E)-butenyl 4-diphosphate + H+ + NADH -> H2O + Isopentenyl diphosphate + NAD+ in the cytosol. 1-hydroxy-2-methyl-2-(E)-butenyl 4-diphosphate reductase (ipdp) (EC 1.17.1.2), encoded by IAE_RS05245.
- 2-trans,6-trans,10-trans-geranylgeranyl diphosphate(3-) + Isopentenyl diphosphate -> all-trans-Pentaprenyl diphosphate + Diphosphate in the cytosol. geranylgeranyltranstransferase (EC 2.5.1.81), encoded by IAE_RS07650.
- Isopentenyl diphosphate + all-trans-Pentaprenyl diphosphate -> all-trans-Hexaprenyl diphosphate + Diphosphate in the cytosol. trans-pentaprenyltranstransferase (EC 2.5.1.90), encoded by IAE_RS07650.
- all-trans-Hexaprenyl diphosphate + Isopentenyl diphosphate -> all-trans-Heptaprenyl diphosphate + Diphosphate in the cytosol. trans-hexaprenyltranstransferase (EC 2.5.1.30), encoded by IAE_RS07650.
- all-trans-Heptaprenyl diphosphate + Isopentenyl diphosphate -> all-trans-Octaprenyl diphosphate + Diphosphate in the cytosol. all-trans-Heptaprenyltransferase (EC 2.5.1.90), encoded by IAE_RS07650.
- Farnesyl diphosphate + 4 Isopentenyl diphosphate -> all-trans-Heptaprenyl diphosphate + 4 Diphosphate in the cytosol. prenyl transferase (EC 2.5.1.30), no gene assigned.
- 1-hydroxy-2-methyl-2-(E)-butenyl 4-diphosphate + H+ + NADPH -> H2O + Isopentenyl diphosphate + NADP+ in the cytosol. isopentenyl-diphosphateNAD(P)+ oxidoreductase (EC 1.17.1.2), encoded by IAE_RS05245.
- 4-hydroxybenzoate + all-trans-Nonaprenyl diphosphate; solanesyl diphosphate <-> Nonaprenyl-4-hydroxybenzoate + Diphosphate in the cytosol. solanesyl-diphosphate:4-hydroxybenzoate nonaprenyltransferase, encoded by IAE_RS13270.

Genes: IAE_RS15680, IAE_RS05245, IAE_RS16380, 1068608.3.2460.peg, IAE_RS07650, IAE_RS18880, IAE_RS16665, IAE_RS16660, IAE_RS13270

Subsystem: Terpenoid backbone biosynthesis